A KEGG organism pathway
Organism: Escherichia coli APEC O78 (APEC) (Prokaryotes > Bacteria > Enterobacteria > Escherichia)
Genes are placed on KEGG's reference pathway by orthology. The organism may not use every step.

## Genes
- APECO78_22765: undecaprenyl-phosphate alpha-N-acetylglucosaminyl 1-phosphate transferase [K02851; EC 2.7.8.33, 2.7.8.35]

This pathway is O-Antigen repeat unit biosynthesis - Escherichia coli APEC O78 (APEC).
KEGG pathway ecoa00542
Class: Metabolism > Glycan biosynthesis and metabolism
